Glycerophospholipid metabolism in Lactiplantibacillus plantarum subsp. plantarum
Subsystem of Lactobacillus plantarum subsp. plantarum ST-III (Tjmoutinho/Lactobacillus), a genome-scale metabolic model of Lactiplantibacillus plantarum subsp. plantarum. It holds 10 reactions and 11 genes.
The model file names no subsystems; reactions are grouped by the subsystem or pathway that their identifiers have in BiGG, VMH, KEGG or MetaCyc, so a group may be only a fragment of its pathway.

1. sn-Glycero-3-phosphocholine glycerophosphohydrolase, EC 3.1.4.2, 3.1.4.46
   H2O + Glycerophosphocholine -> H+ + Glycerol-3-phosphate + Choline  (cytosol)
   Genes: 889932_._4_._peg_._1096 or 889932_._4_._peg_._1278 or 889932_._4_._peg_._2163

2. sn-Glycerol-3-phosphate:oxygen 2-oxidoreductase, EC 1.1.3.21
   O2 + Glycerol-3-phosphate -> H2O2 + Glycerone-phosphate  (cytosol)
   Genes: 889932_._4_._peg_._319

3. sn-Glycerol-3-phosphate:NADP+ 2-oxidoreductase, EC 1.1.1.94
   NADP + Glycerol-3-phosphate <-> NADPH + H+ + Glycerone-phosphate  (cytosol)
   Genes: 889932_._4_._peg_._581 or 889932_._4_._peg_._581

4. sn-Glycerol-3-phosphate:NAD+ 2-oxidoreductase, EC 1.1.1.8, 1.1.1.94
   NAD + Glycerol-3-phosphate <-> NADH + H+ + Glycerone-phosphate  (cytosol)
   Genes: 889932_._4_._peg_._581 or 889932_._4_._peg_._581

5. Acyl-CoA:glycerone-phosphate O-acyltransferase, EC 2.3.1.42
   Glycerone-phosphate + Acyl-CoA <-> CoA + Acylglycerone phosphate  (cytosol)
   Genes: 889932_._4_._peg_._2129

6. sn-Glycero-3-phosphoethanolamine glycerophosphohydrolase, EC 3.1.4.2, 3.1.4.46
   H2O + Glycerophosphoethanolamine <-> H+ + Glycerol-3-phosphate + Aminoethanol  (cytosol)
   Genes: 889932_._4_._peg_._1096 or 889932_._4_._peg_._1278 or 889932_._4_._peg_._2163

7. CTP:sn-glycerol-3-phosphate cytidylyltransferase, EC 2.7.7.39
   CTP + Glycerol-3-phosphate <-> PPi + CDPglycerol  (cytosol)
   Genes: 889932_._4_._peg_._1034 or 889932_._4_._peg_._972

8. ethanolamine ammonia-lyase (acetaldehyde-forming), EC 4.3.1.7
   Aminoethanol <-> NH3 + Acetaldehyde  (cytosol)
   Genes: 889932_._4_._peg_._2745

9. ATP:choline phosphotransferase, EC 2.7.1.32
   ATP + Choline <-> ADP + H+ + Phosphocholine  (cytosol)
   Genes: 889932_._4_._peg_._1419

10. CTP:ethanolamine-phosphate cytidylyltransferase, EC 2.7.7.14
   CTP + Phosphoethanolamine <-> PPi + CDPethanolamine  (cytosol)
   Genes: 889932_._4_._peg_._1237

Genes: 889932_._4_._peg_._2745, 889932_._4_._peg_._319, 889932_._4_._peg_._581, 889932_._4_._peg_._1096, 889932_._4_._peg_._1278, 889932_._4_._peg_._2163, 889932_._4_._peg_._1237, 889932_._4_._peg_._1419, 889932_._4_._peg_._2129, 889932_._4_._peg_._1034, 889932_._4_._peg_._972